One subsystem of Path2Models BMID000000142537, a genome-scale metabolic model of Escherichia coli (strain 'clone D i2'): 3 reactions and 3 genes.
The model assigns no subsystems; reactions are grouped by the KEGG pathway of their KEGG reaction, so a group may be only a fragment of its pathway. Arrows are two-way because the pipeline did not curate directions.

1. ATP:D-glucose 6-phosphotransferase, EC 2.7.1.1, 2.7.1.2
   H(+) + beta-D-glucose 6-phosphate(2-) + ADP <-> ATP + D-glucopyranose  (intracellular)
   Genes: i02_2724

2. FMNH2:NADP+ oxidoreductase, EC 1.5.1.-, 1.5.1.29, 1.5.1.38, 1.5.1.39
   2 H(+) + flavin mononucleotide + NADPH <-> FMNH2 + NADP(+)  (intracellular)
   Genes: i02_0988 or i02_4385

3. FMNH2:NAD+ oxidoreductase, EC 1.5.1.-, 1.5.1.29, 1.5.1.39, 1.5.1.41, 1.5.1.42
   2 H(+) + NADH(2-) + flavin mononucleotide <-> FMNH2 + NAD(+)  (intracellular)
   Genes: i02_4385 or i02_0988

Genes: i02_2724, i02_0988, i02_4385

Subsystem: Butirosin and neomycin biosynthesis